KB1 (AGStecher/OMM12-Resource): putrescine degradation V
Organism: Enterococcus faecalis
3 reactions and 2 genes.

1. 3-aminopropanal:NAD+ oxidoreductase (rxn00653_c0), EC 1.2.1.5
   2 H+ + NADH + beta-Alanine <-> H2O + NAD + 3-Aminopropanal  (cytosol)
   Genes: QQR11082_1 or QQR12626_1

2. 4-aminobutanal:NAD+ 1-oxidoreductase (rxn01851_c0), EC 1.2.1.19, 1.5.1.35
   H2O + NAD + 4-Aminobutanal -> 2 H+ + NADH + GABA  (cytosol)
   Genes: QQR11082_1 or QQR12626_1

3. 1-pyrroline dehydrogenase (rxn13788_c0), EC 1.2.1.19, 1.5.1.35
   2 H2O + NAD + 1-Pyrroline -> 2 H+ + NADH + GABA  (cytosol)
   Genes: QQR11082_1

Genes: QQR11082_1, QQR12626_1